A KEGG organism pathway
Organism: Acinetobacter baumannii MDR-ZJ06 (Prokaryotes > Bacteria > other Gammaproteobacteria > Acinetobacter)
Derived from the reference map by orthology, which does not show that the pathway is active here.

Reaction sequence 1
(1) Acetyl-[acyl-carrier protein] + Malonyl-[acyl-carrier protein] => Acetoacetyl-[acp]. Acetyl-[acyl-carrier protein] + Malonyl-[acyl-carrier protein] <=> Acetoacetyl-[acp] + CO2 + Acyl-carrier protein (R04355, EC 2.3.1.179, 2.3.1.41). Catalysed by 3-oxoacyl-[acyl-carrier-protein] synthase I: ABZJ_00113, ABZJ_00562, ABZJ_00854; 3-oxoacyl-[acyl-carrier-protein] synthase II: ABZJ_00565.
(2) Acetoacetyl-[acp] => (3R)-3-Hydroxybutanoyl-[acyl-carrier protein]. (3R)-3-Hydroxybutanoyl-[acyl-carrier protein] + NADP+ <=> Acetoacetyl-[acp] + NADPH + H+ (R04533, EC 1.1.1.100). Catalysed by 3-oxoacyl-[acyl-carrier protein] reductase: fabG (ABZJ_00564), fabG (ABZJ_00818), ABZJ_01610, ABZJ_02125, ABZJ_02151, ABZJ_02406.
(3) (3R)-3-Hydroxybutanoyl-[acyl-carrier protein] => But-2-enoyl-[acyl-carrier protein]. (3R)-3-Hydroxybutanoyl-[acyl-carrier protein] <=> But-2-enoyl-[acyl-carrier protein] + H2O (R04428, EC 4.2.1.59). Catalysed by 3-hydroxyacyl-[acyl-carrier-protein] dehydratase: fabZ (ABZJ_02269).
(4) But-2-enoyl-[acyl-carrier protein] => Butyryl-[acp]. Butyryl-[acp] + NAD+ <=> But-2-enoyl-[acyl-carrier protein] + NADH + H+ (R04429, EC 1.3.1.9). Catalysed by enoyl-[acyl-carrier protein] reductase I: ABZJ_00574. Alternatively: Butyryl-[acp] + NADP+ <=> But-2-enoyl-[acyl-carrier protein] + NADPH + H+ (R04430, EC 1.3.1.10). Catalysed by enoyl-[acyl-carrier protein] reductase I: ABZJ_00574.
(5) Butyryl-[acp] + Malonyl-[acyl-carrier protein] => 3-Oxohexanoyl-[acp]. Butyryl-[acp] + Malonyl-[acyl-carrier protein] <=> 3-Oxohexanoyl-[acp] + CO2 + Acyl-carrier protein (R04952, EC 2.3.1.179, 2.3.1.41). Catalysed by 3-oxoacyl-[acyl-carrier-protein] synthase I: ABZJ_00113, ABZJ_00562, ABZJ_00854; 3-oxoacyl-[acyl-carrier-protein] synthase II: ABZJ_00565.
(6) 3-Oxohexanoyl-[acp] => (3R)-3-Hydroxyhexanoyl-[acyl-carrier protein]. (3R)-3-Hydroxyhexanoyl-[acyl-carrier protein] + NADP+ <=> 3-Oxohexanoyl-[acp] + NADPH + H+ (R04953, EC 1.1.1.100). Catalysed by 3-oxoacyl-[acyl-carrier protein] reductase: fabG, ABZJ_01610, ABZJ_02125, ABZJ_02151, ABZJ_02406.
(7) (3R)-3-Hydroxyhexanoyl-[acyl-carrier protein] => trans-Hex-2-enoyl-[acp]. (3R)-3-Hydroxyhexanoyl-[acyl-carrier protein] <=> trans-Hex-2-enoyl-[acp] + H2O (R04954, EC 4.2.1.59). Catalysed by 3-hydroxyacyl-[acyl-carrier-protein] dehydratase: fabZ.
(8) trans-Hex-2-enoyl-[acp] => Hexanoyl-[acp]. Hexanoyl-[acp] + NAD+ <=> trans-Hex-2-enoyl-[acp] + NADH + H+ (R04955, EC 1.3.1.9). Catalysed by enoyl-[acyl-carrier protein] reductase I: ABZJ_00574. Alternatively: Hexanoyl-[acp] + NADP+ <=> trans-Hex-2-enoyl-[acp] + NADPH + H+ (R04956, EC 1.3.1.10). Catalysed by enoyl-[acyl-carrier protein] reductase I: ABZJ_00574.
(9) Hexanoyl-[acp] + Malonyl-[acyl-carrier protein] => 3-Oxooctanoyl-[acp]. Hexanoyl-[acp] + Malonyl-[acyl-carrier protein] <=> 3-Oxooctanoyl-[acp] + CO2 + Acyl-carrier protein (R04957, EC 2.3.1.179, 2.3.1.41). Catalysed by 3-oxoacyl-[acyl-carrier-protein] synthase I: ABZJ_00113, ABZJ_00562, ABZJ_00854; 3-oxoacyl-[acyl-carrier-protein] synthase II: ABZJ_00565.
(10) 3-Oxooctanoyl-[acp] => (3R)-3-Hydroxyoctanoyl-[acyl-carrier protein]. (3R)-3-Hydroxyoctanoyl-[acyl-carrier protein] + NADP+ <=> 3-Oxooctanoyl-[acp] + NADPH + H+ (R04536, EC 1.1.1.100). Catalysed by 3-oxoacyl-[acyl-carrier protein] reductase: fabG, ABZJ_01610, ABZJ_02125, ABZJ_02151, ABZJ_02406.
(11) (3R)-3-Hydroxyoctanoyl-[acyl-carrier protein] => trans-Oct-2-enoyl-[acp]. (3R)-3-Hydroxyoctanoyl-[acyl-carrier protein] <=> trans-Oct-2-enoyl-[acp] + H2O (R04537, EC 4.2.1.59). Catalysed by 3-hydroxyacyl-[acyl-carrier-protein] dehydratase: fabZ.
(12) trans-Oct-2-enoyl-[acp] => Octanoyl-[acp]. Octanoyl-[acp] + NAD+ <=> trans-Oct-2-enoyl-[acp] + NADH + H+ (R04958, EC 1.3.1.9). Catalysed by enoyl-[acyl-carrier protein] reductase I: ABZJ_00574. Alternatively: Octanoyl-[acp] + NADP+ <=> trans-Oct-2-enoyl-[acp] + NADPH + H+ (R04959, EC 1.3.1.10). Catalysed by enoyl-[acyl-carrier protein] reductase I: ABZJ_00574.
(13) Octanoyl-[acp] + Malonyl-[acyl-carrier protein] => 3-Oxodecanoyl-[acp]. Octanoyl-[acp] + Malonyl-[acyl-carrier protein] <=> 3-Oxodecanoyl-[acp] + CO2 + Acyl-carrier protein (R04960, EC 2.3.1.179, 2.3.1.41). Catalysed by 3-oxoacyl-[acyl-carrier-protein] synthase I: ABZJ_00113, ABZJ_00562, ABZJ_00854; 3-oxoacyl-[acyl-carrier-protein] synthase II: ABZJ_00565.
(14) 3-Oxodecanoyl-[acp] => (3R)-3-Hydroxydecanoyl-[acyl-carrier protein]. (3R)-3-Hydroxydecanoyl-[acyl-carrier protein] + NADP+ <=> 3-Oxodecanoyl-[acp] + NADPH (R04534, EC 1.1.1.100). Catalysed by 3-oxoacyl-[acyl-carrier protein] reductase: fabG, ABZJ_01610, ABZJ_02125, ABZJ_02151, ABZJ_02406.
(15) (3R)-3-Hydroxydecanoyl-[acyl-carrier protein] => trans-Dec-2-enoyl-[acp]. (3R)-3-Hydroxydecanoyl-[acyl-carrier protein] <=> trans-Dec-2-enoyl-[acp] + H2O (R04535, EC 4.2.1.59). Catalysed by 3-hydroxyacyl-[acyl-carrier-protein] dehydratase: fabZ.
(16) trans-Dec-2-enoyl-[acp] => Decanoyl-[acp]. Decanoyl-[acp] + NAD+ <=> trans-Dec-2-enoyl-[acp] + NADH + H+ (R04961, EC 1.3.1.9). Catalysed by enoyl-[acyl-carrier protein] reductase I: ABZJ_00574. Alternatively: Decanoyl-[acp] + NADP+ <=> trans-Dec-2-enoyl-[acp] + NADPH + H+ (R04962, EC 1.3.1.10). Catalysed by enoyl-[acyl-carrier protein] reductase I: ABZJ_00574.
(17) Decanoyl-[acp] + Malonyl-[acyl-carrier protein] => 3-Oxododecanoyl-[acp]. Decanoyl-[acp] + Malonyl-[acyl-carrier protein] <=> 3-Oxododecanoyl-[acp] + CO2 + Acyl-carrier protein (R04963, EC 2.3.1.179, 2.3.1.41). Catalysed by 3-oxoacyl-[acyl-carrier-protein] synthase I: ABZJ_00113, ABZJ_00562, ABZJ_00854; 3-oxoacyl-[acyl-carrier-protein] synthase II: ABZJ_00565.
(18) 3-Oxododecanoyl-[acp] => (3R)-3-Hydroxydodecanoyl-[acyl-carrier protein]. (3R)-3-Hydroxydodecanoyl-[acyl-carrier protein] + NADP+ <=> 3-Oxododecanoyl-[acp] + NADPH + H+ (R04964, EC 1.1.1.100). Catalysed by 3-oxoacyl-[acyl-carrier protein] reductase: fabG, ABZJ_01610, ABZJ_02125, ABZJ_02151, ABZJ_02406.
(19) (3R)-3-Hydroxydodecanoyl-[acyl-carrier protein] => trans-Dodec-2-enoyl-[acp]. (3R)-3-Hydroxydodecanoyl-[acyl-carrier protein] <=> trans-Dodec-2-enoyl-[acp] + H2O (R04965, EC 4.2.1.59). Catalysed by 3-hydroxyacyl-[acyl-carrier-protein] dehydratase: fabZ.
(20) trans-Dodec-2-enoyl-[acp] => Dodecanoyl-[acyl-carrier protein]. Dodecanoyl-[acyl-carrier protein] + NAD+ <=> trans-Dodec-2-enoyl-[acp] + NADH + H+ (R04724, EC 1.3.1.9). Catalysed by enoyl-[acyl-carrier protein] reductase I: ABZJ_00574. Alternatively: Dodecanoyl-[acyl-carrier protein] + NADP+ <=> trans-Dodec-2-enoyl-[acp] + NADPH + H+ (R04725, EC 1.3.1.10). Catalysed by enoyl-[acyl-carrier protein] reductase I: ABZJ_00574.
(21) Dodecanoyl-[acyl-carrier protein] + Malonyl-[acyl-carrier protein] => 3-Oxotetradecanoyl-[acp]. Dodecanoyl-[acyl-carrier protein] + Malonyl-[acyl-carrier protein] <=> 3-Oxotetradecanoyl-[acp] + CO2 + Acyl-carrier protein (R04726, EC 2.3.1.179, 2.3.1.41). Catalysed by 3-oxoacyl-[acyl-carrier-protein] synthase I: ABZJ_00113, ABZJ_00562, ABZJ_00854; 3-oxoacyl-[acyl-carrier-protein] synthase II: ABZJ_00565.
(22) 3-Oxotetradecanoyl-[acp] => (3R)-3-Hydroxytetradecanoyl-[acyl-carrier protein]. (3R)-3-Hydroxytetradecanoyl-[acyl-carrier protein] + NADP+ <=> 3-Oxotetradecanoyl-[acp] + NADPH + H+ (R04566, EC 1.1.1.100). Catalysed by 3-oxoacyl-[acyl-carrier protein] reductase: fabG, ABZJ_01610, ABZJ_02125, ABZJ_02151, ABZJ_02406.
(23) (3R)-3-Hydroxytetradecanoyl-[acyl-carrier protein] => trans-Tetradec-2-enoyl-[acp]. (3R)-3-Hydroxytetradecanoyl-[acyl-carrier protein] <=> trans-Tetradec-2-enoyl-[acp] + H2O (R04568, EC 4.2.1.59). Catalysed by 3-hydroxyacyl-[acyl-carrier-protein] dehydratase: fabZ.
(24) trans-Tetradec-2-enoyl-[acp] => Tetradecanoyl-[acp]. Tetradecanoyl-[acp] + NAD+ <=> trans-Tetradec-2-enoyl-[acp] + NADH + H+ (R04966, EC 1.3.1.9). Catalysed by enoyl-[acyl-carrier protein] reductase I: ABZJ_00574. Alternatively: Tetradecanoyl-[acp] + NADP+ <=> trans-Tetradec-2-enoyl-[acp] + NADPH + H+ (R04967, EC 1.3.1.10). Catalysed by enoyl-[acyl-carrier protein] reductase I: ABZJ_00574.
(25) Tetradecanoyl-[acp] + Malonyl-[acyl-carrier protein] => 3-Oxohexadecanoyl-[acp]. Tetradecanoyl-[acp] + Malonyl-[acyl-carrier protein] <=> 3-Oxohexadecanoyl-[acp] + CO2 + Acyl-carrier protein (R04968, EC 2.3.1.179, 2.3.1.41). Catalysed by 3-oxoacyl-[acyl-carrier-protein] synthase I: ABZJ_00113, ABZJ_00562, ABZJ_00854; 3-oxoacyl-[acyl-carrier-protein] synthase II: ABZJ_00565.
(26) 3-Oxohexadecanoyl-[acp] => (3R)-3-Hydroxypalmitoyl-[acyl-carrier protein]. (3R)-3-Hydroxypalmitoyl-[acyl-carrier protein] + NADP+ <=> 3-Oxohexadecanoyl-[acp] + NADPH + H+ (R04543, EC 1.1.1.100). Catalysed by 3-oxoacyl-[acyl-carrier protein] reductase: fabG, ABZJ_01610, ABZJ_02125, ABZJ_02151, ABZJ_02406.
(27) (3R)-3-Hydroxypalmitoyl-[acyl-carrier protein] => trans-Hexadec-2-enoyl-[acp]. (3R)-3-Hydroxypalmitoyl-[acyl-carrier protein] <=> trans-Hexadec-2-enoyl-[acp] + H2O (R04544, EC 4.2.1.59). Catalysed by 3-hydroxyacyl-[acyl-carrier-protein] dehydratase: fabZ.
(28) trans-Hexadec-2-enoyl-[acp] => Hexadecanoyl-[acp]. Hexadecanoyl-[acp] + NAD+ <=> trans-Hexadec-2-enoyl-[acp] + NADH + H+ (R04969, EC 1.3.1.9). Catalysed by enoyl-[acyl-carrier protein] reductase I: ABZJ_00574. Alternatively: Hexadecanoyl-[acp] + NADP+ <=> trans-Hexadec-2-enoyl-[acp] + NADPH + H+ (R04970, EC 1.3.1.10). Catalysed by enoyl-[acyl-carrier protein] reductase I: ABZJ_00574.

Reaction sequence 2 (genes listed for only part of it)
(1) Palmitoyl-CoA => trans-Hexadec-2-enoyl-CoA. Palmitoyl-CoA + FAD <=> trans-Hexadec-2-enoyl-CoA + FADH2 (R01279, EC 1.3.8.7, 1.3.8.8, 1.3.99.-). Catalysed by acyl-CoA dehydrogenase: ABZJ_01828, ABZJ_02126, ABZJ_02165, ABZJ_03395; long-chain-acyl-CoA dehydrogenase: ABZJ_02669, ABZJ_03433; acyl-CoA dehydrogenase: ABZJ_02726.
(2) trans-Hexadec-2-enoyl-CoA <=> (S)-3-Hydroxyhexadecanoyl-CoA. (S)-3-Hydroxyhexadecanoyl-CoA <=> trans-Hexadec-2-enoyl-CoA + H2O (R04738, EC 4.2.1.17). Catalysed by enoyl-CoA hydratase: ABZJ_00135, ABZJ_01503, ABZJ_01555; 3-hydroxyacyl-CoA dehydrogenase / enoyl-CoA hydratase / 3-hydroxybutyryl-CoA epimerase: ABZJ_03286; 3-hydroxyacyl-CoA dehydrogenase / enoyl-CoA hydratase / 3-hydroxybutyryl-CoA epimerase / enoyl-CoA isomerase: fadB (ABZJ_00349).
(3) (S)-3-Hydroxyhexadecanoyl-CoA <=> 3-Oxopalmitoyl-CoA. (S)-3-Hydroxyhexadecanoyl-CoA + NAD+ <=> 3-Oxopalmitoyl-CoA + NADH + H+ (R04737, EC 1.1.1.35). Catalysed by 3-hydroxyacyl-CoA dehydrogenase / enoyl-CoA hydratase / 3-hydroxybutyryl-CoA epimerase: ABZJ_03286; 3-hydroxyacyl-CoA dehydrogenase / enoyl-CoA hydratase / 3-hydroxybutyryl-CoA epimerase / enoyl-CoA isomerase: fadB.
(4) 3-Oxopalmitoyl-CoA <=> Tetradecanoyl-CoA + Acetyl-CoA. Tetradecanoyl-CoA + Acetyl-CoA <=> CoA + 3-Oxopalmitoyl-CoA (R03991, EC 2.3.1.16). Catalysed by acetyl-CoA acyltransferase: fadA (ABZJ_00348).
(5) Tetradecanoyl-CoA => trans-Tetradec-2-enoyl-CoA. Tetradecanoyl-CoA + FAD <=> trans-Tetradec-2-enoyl-CoA + FADH2 (R03990, EC 1.3.8.7, 1.3.8.8, 1.3.99.-). Catalysed by acyl-CoA dehydrogenase: ABZJ_01828, ABZJ_02126, ABZJ_02165, ABZJ_03395; long-chain-acyl-CoA dehydrogenase: ABZJ_02669, ABZJ_03433; acyl-CoA dehydrogenase: ABZJ_02726.
(6) trans-Tetradec-2-enoyl-CoA <=> (S)-3-Hydroxytetradecanoyl-CoA. (S)-3-Hydroxytetradecanoyl-CoA <=> trans-Tetradec-2-enoyl-CoA + H2O (R04740, EC 4.2.1.17). Catalysed by enoyl-CoA hydratase: ABZJ_00135, ABZJ_01503, ABZJ_01555; 3-hydroxyacyl-CoA dehydrogenase / enoyl-CoA hydratase / 3-hydroxybutyryl-CoA epimerase: ABZJ_03286; 3-hydroxyacyl-CoA dehydrogenase / enoyl-CoA hydratase / 3-hydroxybutyryl-CoA epimerase / enoyl-CoA isomerase: fadB.
(7) (S)-3-Hydroxytetradecanoyl-CoA <=> 3-Oxotetradecanoyl-CoA. (S)-3-Hydroxytetradecanoyl-CoA + NAD+ <=> 3-Oxotetradecanoyl-CoA + NADH (R04739, EC 1.1.1.35). Catalysed by 3-hydroxyacyl-CoA dehydrogenase / enoyl-CoA hydratase / 3-hydroxybutyryl-CoA epimerase: ABZJ_03286; 3-hydroxyacyl-CoA dehydrogenase / enoyl-CoA hydratase / 3-hydroxybutyryl-CoA epimerase / enoyl-CoA isomerase: fadB.
(8) 3-Oxotetradecanoyl-CoA <=> Lauroyl-CoA + Acetyl-CoA. Lauroyl-CoA + Acetyl-CoA <=> CoA + 3-Oxotetradecanoyl-CoA (R03858, EC 2.3.1.16). Catalysed by acetyl-CoA acyltransferase: fadA.
(9) Lauroyl-CoA => 2-trans-Dodecenoyl-CoA. Lauroyl-CoA + FAD <=> 2-trans-Dodecenoyl-CoA + FADH2 (R03857, EC 1.3.8.7, 1.3.8.8, 1.3.99.-). Catalysed by acyl-CoA dehydrogenase: ABZJ_01828, ABZJ_02126, ABZJ_02165, ABZJ_03395; long-chain-acyl-CoA dehydrogenase: ABZJ_02669, ABZJ_03433; acyl-CoA dehydrogenase: ABZJ_02726.
(10) 2-trans-Dodecenoyl-CoA <=> (S)-3-Hydroxydodecanoyl-CoA. (S)-3-Hydroxydodecanoyl-CoA <=> 2-trans-Dodecenoyl-CoA + H2O (R04170, EC 4.2.1.17). Catalysed by enoyl-CoA hydratase: ABZJ_00135, ABZJ_01503, ABZJ_01555; 3-hydroxyacyl-CoA dehydrogenase / enoyl-CoA hydratase / 3-hydroxybutyryl-CoA epimerase: ABZJ_03286; 3-hydroxyacyl-CoA dehydrogenase / enoyl-CoA hydratase / 3-hydroxybutyryl-CoA epimerase / enoyl-CoA isomerase: fadB.
(11) (S)-3-Hydroxydodecanoyl-CoA <=> 3-Oxododecanoyl-CoA. (S)-3-Hydroxydodecanoyl-CoA + NAD+ <=> 3-Oxododecanoyl-CoA + NADH + H+ (R04741, EC 1.1.1.35). Catalysed by 3-hydroxyacyl-CoA dehydrogenase / enoyl-CoA hydratase / 3-hydroxybutyryl-CoA epimerase: ABZJ_03286; 3-hydroxyacyl-CoA dehydrogenase / enoyl-CoA hydratase / 3-hydroxybutyryl-CoA epimerase / enoyl-CoA isomerase: fadB.
(12) 3-Oxododecanoyl-CoA <=> Decanoyl-CoA + Acetyl-CoA. Decanoyl-CoA + Acetyl-CoA <=> CoA + 3-Oxododecanoyl-CoA (R04742, EC 2.3.1.16). Catalysed by acetyl-CoA acyltransferase: fadA.
(13) Decanoyl-CoA => trans-Dec-2-enoyl-CoA. Decanoyl-CoA + FAD <=> trans-Dec-2-enoyl-CoA + FADH2 (R04754, EC 1.3.8.7, 1.3.8.8, 1.3.99.-). Catalysed by acyl-CoA dehydrogenase: ABZJ_01828, ABZJ_02126, ABZJ_02165, ABZJ_03395; long-chain-acyl-CoA dehydrogenase: ABZJ_02669, ABZJ_03433; acyl-CoA dehydrogenase: ABZJ_02726.
(14) trans-Dec-2-enoyl-CoA <=> (S)-Hydroxydecanoyl-CoA. (S)-Hydroxydecanoyl-CoA <=> trans-Dec-2-enoyl-CoA + H2O (R04744, EC 4.2.1.17). Catalysed by enoyl-CoA hydratase: ABZJ_00135, ABZJ_01503, ABZJ_01555; 3-hydroxyacyl-CoA dehydrogenase / enoyl-CoA hydratase / 3-hydroxybutyryl-CoA epimerase: ABZJ_03286; 3-hydroxyacyl-CoA dehydrogenase / enoyl-CoA hydratase / 3-hydroxybutyryl-CoA epimerase / enoyl-CoA isomerase: fadB.
(15) (S)-Hydroxydecanoyl-CoA <=> 3-Oxodecanoyl-CoA. Reaction R04743. No gene is listed for this step.
(16) 3-Oxodecanoyl-CoA <=> Octanoyl-CoA + Acetyl-CoA. Octanoyl-CoA + Acetyl-CoA <=> CoA + 3-Oxodecanoyl-CoA (R03778, EC 2.3.1.16). Catalysed by acetyl-CoA acyltransferase: fadA.
(17) Octanoyl-CoA => trans-Oct-2-enoyl-CoA. Octanoyl-CoA + FAD <=> trans-Oct-2-enoyl-CoA + FADH2 (R03777, EC 1.3.8.7, 1.3.8.8, 1.3.99.-). Catalysed by acyl-CoA dehydrogenase: ABZJ_01828, ABZJ_02126, ABZJ_02165, ABZJ_03395; long-chain-acyl-CoA dehydrogenase: ABZJ_02669, ABZJ_03433; acyl-CoA dehydrogenase: ABZJ_02726.
(18) trans-Oct-2-enoyl-CoA <=> (S)-3-Hydroxyoctanoyl-CoA. (S)-3-Hydroxyoctanoyl-CoA <=> trans-Oct-2-enoyl-CoA + H2O (R04746, EC 4.2.1.17). Catalysed by enoyl-CoA hydratase: ABZJ_00135, ABZJ_01503, ABZJ_01555; 3-hydroxyacyl-CoA dehydrogenase / enoyl-CoA hydratase / 3-hydroxybutyryl-CoA epimerase: ABZJ_03286; 3-hydroxyacyl-CoA dehydrogenase / enoyl-CoA hydratase / 3-hydroxybutyryl-CoA epimerase / enoyl-CoA isomerase: fadB.
(19) (S)-3-Hydroxyoctanoyl-CoA <=> 3-Oxooctanoyl-CoA. (S)-3-Hydroxyoctanoyl-CoA + NAD+ <=> 3-Oxooctanoyl-CoA + NADH + H+ (R04745, EC 1.1.1.35). Catalysed by 3-hydroxyacyl-CoA dehydrogenase / enoyl-CoA hydratase / 3-hydroxybutyryl-CoA epimerase: ABZJ_03286; 3-hydroxyacyl-CoA dehydrogenase / enoyl-CoA hydratase / 3-hydroxybutyryl-CoA epimerase / enoyl-CoA isomerase: fadB.
(20) 3-Oxooctanoyl-CoA <=> Hexanoyl-CoA + Acetyl-CoA. Hexanoyl-CoA + Acetyl-CoA <=> CoA + 3-Oxooctanoyl-CoA (R04747, EC 2.3.1.16). Catalysed by acetyl-CoA acyltransferase: fadA.
(21) Hexanoyl-CoA => trans-Hex-2-enoyl-CoA. Hexanoyl-CoA + FAD <=> trans-Hex-2-enoyl-CoA + FADH2 (R04751, EC 1.3.8.1, 1.3.8.7, 1.3.8.8, 1.3.99.-). Catalysed by butyryl-CoA dehydrogenase: ABZJ_00134; acyl-CoA dehydrogenase: ABZJ_01828, ABZJ_02126, ABZJ_02165, ABZJ_03395; long-chain-acyl-CoA dehydrogenase: ABZJ_02669, ABZJ_03433; acyl-CoA dehydrogenase: ABZJ_02726.
(22) trans-Hex-2-enoyl-CoA <=> (S)-Hydroxyhexanoyl-CoA. (S)-Hydroxyhexanoyl-CoA <=> trans-Hex-2-enoyl-CoA + H2O (R04749, EC 4.2.1.17). Catalysed by enoyl-CoA hydratase: ABZJ_00135, ABZJ_01503, ABZJ_01555; 3-hydroxyacyl-CoA dehydrogenase / enoyl-CoA hydratase / 3-hydroxybutyryl-CoA epimerase: ABZJ_03286; 3-hydroxyacyl-CoA dehydrogenase / enoyl-CoA hydratase / 3-hydroxybutyryl-CoA epimerase / enoyl-CoA isomerase: fadB.
(23) (S)-Hydroxyhexanoyl-CoA <=> 3-Oxohexanoyl-CoA. (S)-Hydroxyhexanoyl-CoA + NAD+ <=> 3-Oxohexanoyl-CoA + NADH + H+ (R04748, EC 1.1.1.35). Catalysed by 3-hydroxyacyl-CoA dehydrogenase / enoyl-CoA hydratase / 3-hydroxybutyryl-CoA epimerase: ABZJ_03286; 3-hydroxyacyl-CoA dehydrogenase / enoyl-CoA hydratase / 3-hydroxybutyryl-CoA epimerase / enoyl-CoA isomerase: fadB.
(24) 3-Oxohexanoyl-CoA <=> Butanoyl-CoA + Acetyl-CoA. Acetyl-CoA + Butanoyl-CoA <=> CoA + 3-Oxohexanoyl-CoA (R01177, EC 2.3.1.16, 2.3.1.9). Catalysed by acetyl-CoA C-acetyltransferase: ABZJ_01934, ABZJ_02407, ABZJ_03275, ABZJ_03285; acetyl-CoA acyltransferase: fadA.
(25) Butanoyl-CoA <=> Crotonoyl-CoA. Butanoyl-CoA + FAD <=> FADH2 + Crotonoyl-CoA (R01175, EC 1.3.8.1, 1.3.8.7, 1.3.99.-). Catalysed by butyryl-CoA dehydrogenase: ABZJ_00134; acyl-CoA dehydrogenase: ABZJ_01828, ABZJ_02126, ABZJ_02165, ABZJ_03395; acyl-CoA dehydrogenase: ABZJ_02726.
(26) Crotonoyl-CoA <=> (S)-3-Hydroxybutanoyl-CoA. (S)-3-Hydroxybutanoyl-CoA <=> Crotonoyl-CoA + H2O (R03026, EC 4.2.1.17). Catalysed by enoyl-CoA hydratase: ABZJ_00135, ABZJ_01503, ABZJ_01555; 3-hydroxyacyl-CoA dehydrogenase / enoyl-CoA hydratase / 3-hydroxybutyryl-CoA epimerase: ABZJ_03286; 3-hydroxyacyl-CoA dehydrogenase / enoyl-CoA hydratase / 3-hydroxybutyryl-CoA epimerase / enoyl-CoA isomerase: fadB.
(27) (S)-3-Hydroxybutanoyl-CoA <=> Acetoacetyl-CoA. (S)-3-Hydroxybutanoyl-CoA + NAD+ <=> Acetoacetyl-CoA + NADH + H+ (R01975, EC 1.1.1.35). Catalysed by 3-hydroxyacyl-CoA dehydrogenase / enoyl-CoA hydratase / 3-hydroxybutyryl-CoA epimerase: ABZJ_03286; 3-hydroxyacyl-CoA dehydrogenase / enoyl-CoA hydratase / 3-hydroxybutyryl-CoA epimerase / enoyl-CoA isomerase: fadB.
(28) Acetoacetyl-CoA <=> Acetyl-CoA. 2 Acetyl-CoA <=> CoA + Acetoacetyl-CoA (R00238, EC 2.3.1.16, 2.3.1.9). Catalysed by acetyl-CoA C-acetyltransferase: ABZJ_01934, ABZJ_02407, ABZJ_03275, ABZJ_03285; acetyl-CoA acyltransferase: fadA.

Reaction sequence 3 (genes listed for only part of it)
(1) Acetyl-CoA => Malonyl-CoA. ATP + Acetyl-CoA + HCO3- <=> ADP + Orthophosphate + Malonyl-CoA (R00742, EC 6.4.1.2). Catalysed by acetyl-CoA carboxylase, biotin carboxylase subunit: accC (ABZJ_02319); acetyl-CoA carboxylase carboxyl transferase subunit alpha: ABZJ_00646; acetyl-CoA carboxylase carboxyl transferase subunit beta: ABZJ_03299; acetyl-CoA carboxylase biotin carboxyl carrier protein: accB (ABZJ_02318); acetyl-CoA/propionyl-CoA/long-chain acyl-CoA carboxylase, biotin carboxylase, biotin carboxyl carrier protein: ABZJ_01429.
(2) Malonyl-CoA => Malonyl-[acyl-carrier protein]. Malonyl-CoA + Acyl-carrier protein <=> CoA + Malonyl-[acyl-carrier protein] (R01626, EC 2.3.1.39). Catalysed by [acyl-carrier-protein] S-malonyltransferase: fabD (ABZJ_00817).
(3) From the substrate of step 1: Acetyl-CoA => Acetyl-[acyl-carrier protein]. Reaction R01624. No gene is listed for this step.
(4) Acetyl-[acyl-carrier protein] + Malonyl-[acyl-carrier protein] => Acetoacetyl-[acp]. Reaction R04355 (ABZJ_00113, ABZJ_00562, ABZJ_00854, ABZJ_00565), as in step 1 of reaction sequence 1.

Further reactions
Hexadecanoic acid => Palmitoyl-CoA. ATP + Hexadecanoic acid + CoA <=> AMP + Palmitoyl-CoA + Diphosphate (R01280, EC 6.2.1.3). Catalysed by long-chain-fatty-acid---CoA ligase: ABZJ_00219.
Hexadecanoyl-[acp] => 3-Oxostearoyl-[acp]. Hexadecanoyl-[acp] + Malonyl-[acyl-carrier protein] <=> 3-Oxostearoyl-[acp] + Acyl-carrier protein + CO2 (R07762, EC 2.3.1.179, 2.3.1.41). Catalysed by 3-oxoacyl-[acyl-carrier-protein] synthase I: ABZJ_00113, ABZJ_00562, ABZJ_00854; 3-oxoacyl-[acyl-carrier-protein] synthase II: ABZJ_00565.
3-Oxostearoyl-[acp] => (3R)-3-Hydroxyoctadecanoyl-[acyl-carrier protein]. 3-Oxostearoyl-[acp] + NADPH + H+ <=> (3R)-3-Hydroxyoctadecanoyl-[acyl-carrier protein] + NADP+ (R07763, EC 1.1.1.100). Catalysed by 3-oxoacyl-[acyl-carrier protein] reductase: fabG, ABZJ_01610, ABZJ_02125, ABZJ_02151, ABZJ_02406.
(3R)-3-Hydroxyoctadecanoyl-[acyl-carrier protein] => (2E)-Octadecenoyl-[acp]. (3R)-3-Hydroxyoctadecanoyl-[acyl-carrier protein] <=> (2E)-Octadecenoyl-[acp] + H2O (R07764, EC 2.3.1.-, 4.2.1.-). Catalysed by 3-hydroxyacyl-[acyl-carrier-protein] dehydratase: fabZ.
(2E)-Octadecenoyl-[acp] => Octadecanoyl-[acyl-carrier protein]. (2E)-Octadecenoyl-[acp] + NADH + H+ <=> Octadecanoyl-[acyl-carrier protein] + NAD+ (R07765, EC 1.3.1.9). Catalysed by enoyl-[acyl-carrier protein] reductase I: ABZJ_00574.
Links Stearoyl-CoA and Oleoyl-CoA. Stearoyl-CoA + 2 Ferrocytochrome b5 + Oxygen + 2 H+ <=> Oleoyl-CoA + 2 Ferricytochrome b5 + 2 H2O (R02222, EC 1.14.19.1). Catalysed by stearoyl-CoA desaturase (Delta-9 desaturase): ABZJ_03312.
Links Stearoyl-CoA and Oleoyl-CoA. Stearoyl-CoA + NADPH + H+ + Oxygen <=> Oleoyl-CoA + NADP+ + 2 H2O (R12048, EC 1.14.19.-). Catalysed by NADPH-dependent stearoyl-CoA 9-desaturase: ABZJ_00064, ABZJ_02912; stearoyl-CoA 9-desaturase NADPH oxidoreductase: ABZJ_00063, ABZJ_02913.

Name of this pathway: Fatty acid metabolism - Acinetobacter baumannii MDR-ZJ06
KEGG pathway abz01212
Class: Pathway map

Modules complete in this genome
beta-Oxidation, acyl-CoA synthesis (M00086)
Fatty acid biosynthesis, elongation (M00083)
beta-Oxidation (M00087)
